One subsystem of AGORA2 Streptococcus agalactiae ILRI005, a genome-scale metabolic model of Streptococcus agalactiae ILRI005, version 2.01: 22 reactions and 20 genes.

reaction | equation | compartment | EC | gene rule | PMID
Carbamoyl-Phosphate Synthase (Glutamine-Hydrolysing) | 2 ATP + L-glutamine + Water + Bicarbonate -> 2 ADP + Carbamoyl phosphate + L-glutamate + 2 proton + hydrogenphosphate | cytosol | 6.3.5.5 | 1309807.3.1074_1.peg or 1309807.3.1075_4.peg or 1309807.3.1389_1.peg or 1309807.3.1390_4.peg | -
aspartate carbamoyltransferase | L-aspartate + Carbamoyl phosphate -> N-Carbamoyl-L-aspartate + proton + hydrogenphosphate | cytosol | 2.1.3.2 | 1309807.3.1076_5.peg | -
Dihydroorotase | (S)-dihydroorotate + Water <-> N-Carbamoyl-L-aspartate + proton | cytosol | 3.5.2.3 | 1309807.3.1077_6.peg | -
CTP Synthase (Glutamine) | ATP + L-glutamine + Water + UTP -> ADP + CTP + L-glutamate + 2 proton + hydrogenphosphate | cytosol | 6.3.4.2 | 1309807.3.117_19.peg | -
Fumarate dependent DHORD | (S)-dihydroorotate + Fumarate -> Orotate + Succinate | cytosol | 1.3.98.1 | 1309807.3.520_9.peg | -
Orotidine-5-phosphate pyrophosphate phosphoribosyltransferase | Orotate + 5-Phospho-alpha-D-ribose 1-diphosphate -> Orotidine 5-phosphate + Diphosphate | cytosol | 2.4.2.10 | 1309807.3.1078_13.peg | -
Orotidine-5-Phosphate Decarboxylase | proton + Orotidine 5-phosphate -> Carbon dioxide + UMP | cytosol | 4.1.1.23 | 1309807.3.1079_14.peg | -
Uridine Kinase (ATP:Uridine) | ATP + Uridine -> ADP + proton + UMP | cytosol | 2.7.1.213, 2.7.1.48 | MSA_RS04715 or udk | -
cytidine kinase (dCTP:Cytidine) | Cytidine + dCTP -> CMP + dCDP + proton | cytosol | 2.7.1.48 | MSA_RS04715 | -
cytidine kinase (dUTP:Cytidine) | Cytidine + dUTP -> CMP + dUDP + proton | cytosol | 2.7.1.48 | MSA_RS04715 | -
cytidine kinase (dATP:Cytidine) | Cytidine + dATP -> CMP + dADP + proton | cytosol | 2.7.1.48 | MSA_RS04715 | -
cytidine kinase (dGTP:Cytidine) | Cytidine + dGTP -> CMP + dGDP + proton | cytosol | 2.7.1.48 | MSA_RS04715 | -
cytidine kinase (dTTP:Cytidine) | Cytidine + dTTP -> CMP + dTDP + proton | cytosol | 2.7.1.48 | MSA_RS04715 | -
uridine kinase (GTP:Uridine) | GTP + Uridine -> GDP + proton + UMP | cytosol | 2.7.1.48 | MSA_RS04715 or udk | -
uridine kinase (ITP:Uridine) | ITP(3-) + Uridine -> proton + IDP(3-) + UMP | cytosol | 2.7.1.48 | MSA_RS04715 or udk | -
uridine kinase (UTP:Uridine) | Uridine + UTP -> proton + UDP + UMP | cytosol | 2.7.1.48 | MSA_RS04715 | -
uridine kinase (dCTP:Uridine) | dCTP + Uridine -> dCDP + proton + UMP | cytosol | 2.7.1.48 | MSA_RS04715 | -
uridine kinase (dUTP:Uridine) | dUTP + Uridine -> dUDP + proton + UMP | cytosol | 2.7.1.48 | MSA_RS04715 | -
uridine kinase (dATP:Uridine) | dATP + Uridine -> dADP + proton + UMP | cytosol | 2.7.1.48 | MSA_RS04715 | -
uridine kinase (dGTP:Uridine) | dGTP + Uridine -> dGDP + proton + UMP | cytosol | 2.7.1.48 | MSA_RS04715 | -
uridine kinase (dTTP:Uridine) | dTTP + Uridine -> dTDP + proton + UMP | cytosol | 2.7.1.48 | MSA_RS04715 | -
yUMP synthetase | alpha-D-Ribose 5-phosphate + uracil <-> Water + Pseudouridine 5-phosphate | cytosol | 4.2.1.70 | (MSA_RS05450 and MSA_RS00775) or unknown genes and (MSA_RS07220 or WP_016480978.1) and (MSA_RS07760 or MSA_RS04600) and (MSA_RS08330 or WP_016481111.1) and unknown gene) | -

Genes: 1309807.3.1076_5.peg, 1309807.3.1074_1.peg, 1309807.3.1075_4.peg, 1309807.3.1389_1.peg, 1309807.3.1390_4.peg, 1309807.3.117_19.peg, 1309807.3.520_9.peg, 1309807.3.1077_6.peg, 1309807.3.1079_14.peg, 1309807.3.1078_13.peg, MSA_RS04715, udk, MSA_RS05450, MSA_RS00775, MSA_RS07220, WP_016480978.1, MSA_RS07760, MSA_RS04600, MSA_RS08330, WP_016481111.1

Subsystem: Pyrimidine synthesis